One carbon pool by folate in Latilactobacillus fuchuensis DSM 14340 = JCM 11249
Subsystem of Lactobacillus fuchuensis DSM 14340 = JCM 11249 (Tjmoutinho/Lactobacillus), a genome-scale metabolic model of Latilactobacillus fuchuensis DSM 14340 = JCM 11249. It holds 10 reactions and 6 genes.
The model file names no subsystems; reactions are grouped by the subsystem or pathway that their identifiers have in BiGG, VMH, KEGG or MetaCyc, so a group may be only a fragment of its pathway.

1. 5,10-methylenetetrahydrofolate:NADP+ oxidoreductase (rxn00907_c), EC 1.5.1.5
   NADP + 5-10-Methylenetetrahydrofolate ⇌ NADPH + 5-10-Methenyltetrahydrofolate  (cytosol)
   Genes: 1423747_._3_._peg_._741 and 1423747_._3_._peg_._741

2. 5,10-Methenyltetrahydrofolate 5-hydrolase(decyclizing) (rxn01211_c), EC 3.5.4.9
   H2O + 5-10-Methenyltetrahydrofolate ⇌ H+ + 10-Formyltetrahydrofolate  (cytosol)
   Genes: 1423747_._3_._peg_._968 or (1423747_._3_._peg_._741 and 1423747_._3_._peg_._741)

3. Formate:tetrahydrofolate ligase (ADP-forming) (rxn00690_c), EC 6.3.4.3
   ATP + Formate + Tetrahydrofolate ⇌ ADP + Phosphate + 10-Formyltetrahydrofolate  (cytosol)
   Genes: 1423747_._3_._peg_._968

4. rxn03005 (rxn03005_c), EC 2.1.2.2
   2 H+ + Tetrahydrofolate + N-Formyl-GAR ⇌ H2O + 5-10-Methenyltetrahydrofolate + GAR  (cytosol)
   Genes: 1423747_._3_._peg_._752

5. S-Aminomethyldihydrolipoylprotein:(6S)-tetrahydrofolate aminomethyltransferase (ammonia-forming) (rxn01652_c), EC 2.1.2.10
   H2O + 5-10-Methenyltetrahydrofolate ⇌ H+ + 5-Formyltetrahydrofolate  (cytosol)
   Genes: 1423747_._3_._peg_._752

6. 5-Formyltetrahydrofolate:L-glutamate N-formiminotransferase (rxn02283_c), EC 2.1.2.5
   L-Glutamate + 5-Formyltetrahydrofolate ⇌ H+ + Tetrahydrofolate + N-Formyl-L-glutamate  (cytosol)
   Genes: 1423747_._3_._peg_._728

7. 5,6,7,8-Tetrahydrofolate:NADP+ oxidoreductase (rxn00686_c), EC 1.5.1.3
   NADP + Tetrahydrofolate ⇌ NADPH + H+ + Dihydrofolate  (cytosol)
   Genes: 1423747_._3_._peg_._273

8. Dihydrofolate:NADP+ oxidoreductase (rxn01602_c), EC 1.5.1.3
   NADP + Dihydrofolate ⇌ NADPH + H+ + Folate  (cytosol)
   Genes: 1423747_._3_._peg_._273

9. 5-Formyltetrahydrofolate cyclo-ligase (ADP-forming) (rxn01653_c), EC 6.3.3.2
   ATP + 5-Formyltetrahydrofolate → ADP + Phosphate + 5-10-Methenyltetrahydrofolate  (cytosol)
   Genes: 1423747_._3_._peg_._513

10. 5-methyltetrahydrofolate:NADP+ oxidoreductase (rxn00910_c), EC 1.5.1.20
   NADPH + H+ + 5-10-Methylenetetrahydrofolate → NADP + 5-Methyltetrahydrofolate  (cytosol)

Genes: 1423747_._3_._peg_._741, 1423747_._3_._peg_._728, 1423747_._3_._peg_._968, 1423747_._3_._peg_._513, 1423747_._3_._peg_._752, 1423747_._3_._peg_._273